One subsystem of KBase model GCF_000024545.1, a genome-scale metabolic model of Stackebrandtia nassauensis DSM 44728: 7 reactions and 6 genes.
The model file names no subsystems; reactions are grouped by the subsystem or pathway that their identifiers have in BiGG, VMH, KEGG or MetaCyc, so a group may be only a fragment of its pathway.

1. Undecaprenyl-diphosphate phosphohydrolase, EC 3.6.1.27
   H2O + Bactoprenyl diphosphate => Phosphate + 2 H+ + Undecaprenylphosphate  (cytosol)
   Genes: SNAS_RS22230

2. UDPMurAc(oyl-L-Ala-D-gamma-Glu-L-Lys-D-Ala-D-Ala):undecaprenyl-phosphate phospho-N-acetylmuramoyl-pentapeptide-transferase, EC 2.7.8.13
   Undecaprenylphosphate + UDPMurAc(oyl-L-Ala-D-gamma-Glu-L-Lys-D-Ala-D-Ala) <=> UMP + MurAc(oyl-L-Ala-D-gamma-Glu-L-Lys-D-Ala-D-Ala)-diphospho- undecaprenol  (cytosol)
   Genes: SNAS_RS19795 and SNAS_RS24695

3. UDP-N-acetylmuramoyl-L-alanyl-gamma-D-glutamyl-meso-2,6-diaminopimeloyl-D-alanyl-D-alanine:undecaprenyl-phosphate phospho-N-acetylmuramoyl-pentapeptide-transferase, EC 2.7.8.13
   Undecaprenylphosphate + UDP-N-acetylmuramoyl-L-alanyl-D-glutamyl-6-carboxy-L-lysyl-D-alanyl- D-alanine <=> UMP + Undecaprenyl-diphospho-N-acetylmuramoyl-L-alanyl-D-glutamyl-meso-2-6-diaminopimeloyl-D-alanyl-D-alanine  (cytosol)
   Genes: SNAS_RS19795 and SNAS_RS24695

4. UDP-N-acetyl-D-glucosamine:undecaprenyl-diphospho-N-acetylmuramoyl-L-alanyl-gamma-D-glutamyl-meso-2,6-diaminopimeloyl-D-alanyl-D-alanine 4-beta-N-acetylglucosaminlytransferase, EC 2.4.1.227
   UDP-N-acetylglucosamine + Undecaprenyl-diphospho-N-acetylmuramoyl-L-alanyl-D-glutamyl-meso-2-6-diaminopimeloyl-D-alanyl-D-alanine <=> UDP + Undecaprenyl-diphospho-N-acetylmuramoyl--N-acetylglucosamine-L-ala-D-glu-meso-2-6-diaminopimeloyl-D-ala-D-ala  (cytosol)
   Genes: SNAS_RS19780

5. Undecaprenyl-diphospho-N-acetylmuramoyl-(N-acetylglucosamine)-, EC 6.3.1.2
   ATP + NH3 + Undecaprenyl-diphospho-N-acetylmuramoyl--N-acetylglucosamine-L-ala-D-glu-meso-2-6-diaminopimeloyl-D-ala-D-ala => ADP + Phosphate + H+ + Undecaprenyl-diphospho-N-acetylmuramoyl-(N-acetylglucosamine)-L-alanyl-D-glutaminyl-meso-2,6-diaminopimeloyl-D-alanyl-D-alanine  (cytosol)
   Genes: SNAS_RS23835 and SNAS_RS24210

6. UDP-N-acetyl-D-glucosamine:N-acetyl-alpha-D-muramyl(oyl-L-Ala-gamma-D-Glu-L-Lys-D-Ala-D-Ala)-diphosphoundecaprenol 4-beta-N-acetylglucosaminlytransferase, EC 2.4.1.227
   UDP-N-acetylglucosamine + MurAc(oyl-L-Ala-D-gamma-Glu-L-Lys-D-Ala-D-Ala)-diphospho- undecaprenol <=> UDP + Undecaprenyl-diphospho-N-acetylmuramoyl-(N-acetylglucosamine)-L-alanyl-gamma-D-glutamyl-L-lysyl-D-alanyl-D-alanine  (cytosol)
   Genes: SNAS_RS19780

7. Undecaprenyl-diphospho-N-acetylmuramoyl-(N-acetylglucosamine)-L-alanyl-gamma-D-glutamyl-L-lysyl-D-alanyl-D-alanine:ammonia ligase (ADP-forming), EC 6.3.5.-
   ATP + NH3 + Undecaprenyl-diphospho-N-acetylmuramoyl-(N-acetylglucosamine)-L-alanyl-gamma-D-glutamyl-L-lysyl-D-alanyl-D-alanine => ADP + Phosphate + H+ + Undecaprenyl-diphospho-N-acetylmuramoyl-(N-acetylglucosamine)-L-alanyl-D-isoglutaminyl-L-lysyl-D-alanyl-D-alanine  (cytosol)
   Genes: SNAS_RS23835 and SNAS_RS24210

Genes: SNAS_RS19780, SNAS_RS19795, SNAS_RS24695, SNAS_RS23835, SNAS_RS24210, SNAS_RS22230

Subsystem: Peptidoglycan biosynthesis